Transport in Saccharomyces cerevisiae S288C (part 19 of 43)
Subsystem of modelSCE_galactosidase (edkerk/pcSecYeastSpecies), a genome-scale metabolic model of Saccharomyces cerevisiae S288C. It holds 9745 reactions and 290 genes.
The model file names no subsystems; reactions are grouped by the subsystem or pathway that their identifiers have in BiGG, VMH, KEGG or MetaCyc, so a group may be only a fragment of its pathway.

- YDR297W_folding [endoplasmic reticulum membrane] -> r_0922_complex [cytoplasm]. r_0922_complex_formation, no gene assigned.
- YDR298C_peptide [cytoplasm] -> YDR298C_peptide [mitochondrion]. Importing YDR298C into m, no gene assigned.
- YDR298C_subunit [mitochondrion] -> YDR298C_subunit [cytoplasm]. export YDR298C subunit from m, no gene assigned.
- 6 H2O [cytoplasm] + 6 ATP [cytoplasm] + YDR302W_translocate_3 [cytoplasm] -> 6 H+ [cytoplasm] + 6 phosphate [cytoplasm] + 6 ADP [cytoplasm] + YDR302W [endoplasmic reticulum]. YDR302W_Post_translation_PSTA_sec_BIP_NEFS_complex, no gene assigned.
- 8 Ubiquitin_for_Transfer [cytoplasm] + YDR302W_misf_G5 [endoplasmic reticulum] -> 8 Ubiquitin [cytoplasm] + YDR302W_misf_G6 [cytoplasm]. YDR302W_ERADM_sec_Sbh1p_Sss1p_Ssh1p_Cdc48p_Ubx2p_Ufd1p_Npl4p_complex, no gene assigned.
- YDR302W_COP_coated [endoplasmic reticulum] -> YDR302W_COP_coated [cytoplasm]. YDR302W_COPII_common_ERGLA_Sec12p_Sar1p_Sec23p_Sec24p_Erv29p COPII formation, no gene assigned.
- H2O [cytoplasm] + GTP [cytoplasm] + YDR302W_COP_coated [cytoplasm] -> H+ [cytoplasm] + phosphate [cytoplasm] + GDP [cytoplasm] + YDR302W [Golgi]. YDR302W_COPII_common_ERGLA_Ypt1p_Uso1p_bug1p_Bet3p_Bet5p_Trs20p_Trs23p_Trs31p_Trs33p COPII fusion, no gene assigned.
- 2 H2O [cytoplasm] + 2 GTP [cytoplasm] + YDR302W_mature [Golgi] -> 2 H+ [cytoplasm] + 2 phosphate [cytoplasm] + 2 GDP [cytoplasm] + YDR302W_mature_COPI_G1 [cytoplasm]. YDR302W mature GLER COPI formation Arf1p Gea1p Gea2p Rer1p Erd2p Cop1p Sec26p Sec27p Sec21p Ret2p Sec28p Ret3p, no gene assigned.
- YDR302W_mature_COPI_G1 [cytoplasm] -> YDR302W_mature [endoplasmic reticulum]. YDR302W mature GLER COPI uncoating and fission Rer1p Ret2p Cop1p Sec27p Sec21p Bet1p, no gene assigned.
- YDR302W_mature [endoplasmic reticulum] -> YDR302W_folding [endoplasmic reticulum membrane]. YDR302W_mature_GLER3_final demand, no gene assigned.
- YDR302W_folding [endoplasmic reticulum membrane] -> r_0523_1_fwd_complex [cytoplasm]. r_0523_1_fwd_complex_formation, no gene assigned.
- YDR302W_folding [endoplasmic reticulum membrane] -> r_0523_1_rvs_complex [cytoplasm]. r_0523_1_rvs_complex_formation, no gene assigned.
- YDR302W_folding [endoplasmic reticulum membrane] -> r_4709_2_complex [cytoplasm]. r_4709_2_complex_formation, no gene assigned.
- YDR302W_folding [endoplasmic reticulum membrane] -> r_4710_2_complex [cytoplasm]. r_4710_2_complex_formation, no gene assigned.
- YDR315C_peptide [cytoplasm] -> YDR315C_peptide [nucleus]. Importing YDR315C into n, no gene assigned.
- YDR315C_subunit [nucleus] -> YDR315C_subunit [cytoplasm]. export YDR315C subunit from n, no gene assigned.
- YDR322C_A_peptide [cytoplasm] -> YDR322C_A_peptide [mitochondrion]. Importing YDR322C_A into m, no gene assigned.
- YDR322C_A_subunit [mitochondrion] -> YDR322C_A_subunit [cytoplasm]. export YDR322C_A subunit from m, no gene assigned.
- 14 H2O [cytoplasm] + 14 ATP [cytoplasm] + YDR342C_translocate_3 [cytoplasm] -> 14 H+ [cytoplasm] + 14 phosphate [cytoplasm] + 14 ADP [cytoplasm] + YDR342C [endoplasmic reticulum]. YDR342C_Post_translation_PSTA_sec_BIP_NEFS_complex, no gene assigned.
- 8 Ubiquitin_for_Transfer [cytoplasm] + YDR342C_M9_misf_G5 [endoplasmic reticulum] -> 8 Ubiquitin [cytoplasm] + YDR342C_M9_misf_G6 [cytoplasm]. YDR342C_M9_Survaliancecplx formation of misfoled protein_Yos9p_Hrd1p_Hrd3p, no gene assigned.
- YDR342C_M9_misf_G6 [cytoplasm] -> 4 N-acetyl-alpha-D-glucosamine 1-phosphate [cytoplasm] + 14 D-mannose [endoplasmic reticulum] + YDR342C_misfolding [cytoplasm]. YDR342C M9 ERAD sec Dsk2p Rad23p Png1p Uba1p complex, no gene assigned.
- YDR342C_M8_COP_coated [endoplasmic reticulum] -> YDR342C_M8_COP_coated [cytoplasm]. YDR342C_M8_COPII_common_ERGLA_Sec12p_Sar1p_Sec23p_Sec24p_Erv29p COPII formation, no gene assigned.
- H2O [cytoplasm] + GTP [cytoplasm] + YDR342C_M8_COP_coated [cytoplasm] -> H+ [cytoplasm] + phosphate [cytoplasm] + GDP [cytoplasm] + YDR342C_M8 [Golgi]. YDR342C_M8_COPII_common_ERGLA_Ypt1p_Uso1p_bug1p_Bet3p_Bet5p_Trs20p_Trs23p_Trs31p_Trs33p COPII fusion, no gene assigned.
- H2O [cytoplasm] + GTP [cytoplasm] + YDR342C_M8_GNG_G4_mature [Golgi] -> H+ [cytoplasm] + phosphate [cytoplasm] + GDP [cytoplasm] + YDR342C_folding [cell envelope]. YDR342C M8 GNG G4 mature LDSV Arf1p Sec3p Sec5p Sec6p Sec8p Sec10p Sec15p Exo70p Exo84p Sec4p Chc1p Clc1p, no gene assigned.
- YDR342C_folding [cell envelope] -> r_1134_2_complex [cytoplasm]. r_1134_2_complex_formation, no gene assigned.
- YDR342C_folding [cell envelope] -> r_1139_2_complex [cytoplasm]. r_1139_2_complex_formation, no gene assigned.
- YDR342C_folding [cell envelope] -> r_1166_3_complex [cytoplasm]. r_1166_3_complex_formation, no gene assigned.
- YDR342C_folding [cell envelope] -> r_1707_1_fwd_complex [cytoplasm]. r_1707_1_fwd_complex_formation, no gene assigned.
- YDR342C_folding [cell envelope] -> r_1707_1_rvs_complex [cytoplasm]. r_1707_1_rvs_complex_formation, no gene assigned.
- YDR342C_folding [cell envelope] -> r_1877_1_fwd_complex [cytoplasm]. r_1877_1_fwd_complex_formation, no gene assigned.
- YDR342C_folding [cell envelope] -> r_1877_1_rvs_complex [cytoplasm]. r_1877_1_rvs_complex_formation, no gene assigned.
- YDR342C_folding [cell envelope] -> r_1910_2_fwd_complex [cytoplasm]. r_1910_2_fwd_complex_formation, no gene assigned.
- YDR342C_folding [cell envelope] -> r_1910_2_rvs_complex [cytoplasm]. r_1910_2_rvs_complex_formation, no gene assigned.
- YDR342C_folding [cell envelope] -> r_2041_1_complex [cytoplasm]. r_2041_1_complex_formation, no gene assigned.
- YDR342C_folding [cell envelope] -> r_4395_2_fwd_complex [cytoplasm]. r_4395_2_fwd_complex_formation, no gene assigned.
- YDR342C_folding [cell envelope] -> r_4395_2_rvs_complex [cytoplasm]. r_4395_2_rvs_complex_formation, no gene assigned.
- YDR342C_folding [cell envelope] -> r_4468_1_fwd_complex [cytoplasm]. r_4468_1_fwd_complex_formation, no gene assigned.
- YDR342C_folding [cell envelope] -> r_4468_1_rvs_complex [cytoplasm]. r_4468_1_rvs_complex_formation, no gene assigned.
- 14 H2O [cytoplasm] + 14 ATP [cytoplasm] + YDR343C_translocate_3 [cytoplasm] -> 14 H+ [cytoplasm] + 14 phosphate [cytoplasm] + 14 ADP [cytoplasm] + YDR343C [endoplasmic reticulum]. YDR343C_Post_translation_PSTA_sec_BIP_NEFS_complex, no gene assigned.
- 8 Ubiquitin_for_Transfer [cytoplasm] + YDR343C_M9_misf_G5 [endoplasmic reticulum] -> 8 Ubiquitin [cytoplasm] + YDR343C_M9_misf_G6 [cytoplasm]. YDR343C_M9_Survaliancecplx formation of misfoled protein_Yos9p_Hrd1p_Hrd3p, no gene assigned.
- YDR343C_M9_misf_G6 [cytoplasm] -> 4 N-acetyl-alpha-D-glucosamine 1-phosphate [cytoplasm] + 14 D-mannose [endoplasmic reticulum] + YDR343C_misfolding [cytoplasm]. YDR343C M9 ERAD sec Dsk2p Rad23p Png1p Uba1p complex, no gene assigned.
- YDR343C_M8_COP_coated [endoplasmic reticulum] -> YDR343C_M8_COP_coated [cytoplasm]. YDR343C_M8_COPII_common_ERGLA_Sec12p_Sar1p_Sec23p_Sec24p_Erv29p COPII formation, no gene assigned.
- H2O [cytoplasm] + GTP [cytoplasm] + YDR343C_M8_COP_coated [cytoplasm] -> H+ [cytoplasm] + phosphate [cytoplasm] + GDP [cytoplasm] + YDR343C_M8 [Golgi]. YDR343C_M8_COPII_common_ERGLA_Ypt1p_Uso1p_bug1p_Bet3p_Bet5p_Trs20p_Trs23p_Trs31p_Trs33p COPII fusion, no gene assigned.
- H2O [cytoplasm] + GTP [cytoplasm] + YDR343C_M8_GNG_G4_mature [Golgi] -> H+ [cytoplasm] + phosphate [cytoplasm] + GDP [cytoplasm] + YDR343C_folding [cell envelope]. YDR343C M8 GNG G4 mature LDSV Arf1p Sec3p Sec5p Sec6p Sec8p Sec10p Sec15p Exo70p Exo84p Sec4p Chc1p Clc1p, no gene assigned.
- YDR343C_folding [cell envelope] -> r_1134_3_complex [cytoplasm]. r_1134_3_complex_formation, no gene assigned.
- YDR343C_folding [cell envelope] -> r_1139_3_complex [cytoplasm]. r_1139_3_complex_formation, no gene assigned.
- YDR343C_folding [cell envelope] -> r_1166_4_complex [cytoplasm]. r_1166_4_complex_formation, no gene assigned.
- YDR343C_folding [cell envelope] -> r_1910_3_fwd_complex [cytoplasm]. r_1910_3_fwd_complex_formation, no gene assigned.
- YDR343C_folding [cell envelope] -> r_1910_3_rvs_complex [cytoplasm]. r_1910_3_rvs_complex_formation, no gene assigned.
- YDR343C_folding [cell envelope] -> r_4395_3_fwd_complex [cytoplasm]. r_4395_3_fwd_complex_formation, no gene assigned.
- YDR343C_folding [cell envelope] -> r_4395_3_rvs_complex [cytoplasm]. r_4395_3_rvs_complex_formation, no gene assigned.
- 14 H2O [cytoplasm] + 14 ATP [cytoplasm] + YDR345C_translocate_3 [cytoplasm] -> 14 H+ [cytoplasm] + 14 phosphate [cytoplasm] + 14 ADP [cytoplasm] + YDR345C [endoplasmic reticulum]. YDR345C_Post_translation_PSTA_sec_BIP_NEFS_complex, no gene assigned.
- 8 Ubiquitin_for_Transfer [cytoplasm] + YDR345C_M9_misf_G5 [endoplasmic reticulum] -> 8 Ubiquitin [cytoplasm] + YDR345C_M9_misf_G6 [cytoplasm]. YDR345C_M9_Survaliancecplx formation of misfoled protein_Yos9p_Hrd1p_Hrd3p, no gene assigned.
- YDR345C_M9_misf_G6 [cytoplasm] -> 4 N-acetyl-alpha-D-glucosamine 1-phosphate [cytoplasm] + 14 D-mannose [endoplasmic reticulum] + YDR345C_misfolding [cytoplasm]. YDR345C M9 ERAD sec Dsk2p Rad23p Png1p Uba1p complex, no gene assigned.
- YDR345C_M8_COP_coated [endoplasmic reticulum] -> YDR345C_M8_COP_coated [cytoplasm]. YDR345C_M8_COPII_common_ERGLA_Sec12p_Sar1p_Sec23p_Sec24p_Erv29p COPII formation, no gene assigned.
- H2O [cytoplasm] + GTP [cytoplasm] + YDR345C_M8_COP_coated [cytoplasm] -> H+ [cytoplasm] + phosphate [cytoplasm] + GDP [cytoplasm] + YDR345C_M8 [Golgi]. YDR345C_M8_COPII_common_ERGLA_Ypt1p_Uso1p_bug1p_Bet3p_Bet5p_Trs20p_Trs23p_Trs31p_Trs33p COPII fusion, no gene assigned.
- H2O [cytoplasm] + GTP [cytoplasm] + YDR345C_M8_GNG_G4_mature [Golgi] -> H+ [cytoplasm] + phosphate [cytoplasm] + GDP [cytoplasm] + YDR345C_folding [cell envelope]. YDR345C M8 GNG G4 mature LDSV Arf1p Sec3p Sec5p Sec6p Sec8p Sec10p Sec15p Exo70p Exo84p Sec4p Chc1p Clc1p, no gene assigned.
- YDR345C_folding [cell envelope] -> r_1134_4_complex [cytoplasm]. r_1134_4_complex_formation, no gene assigned.
- YDR345C_folding [cell envelope] -> r_1139_4_complex [cytoplasm]. r_1139_4_complex_formation, no gene assigned.
- YDR345C_folding [cell envelope] -> r_1166_5_complex [cytoplasm]. r_1166_5_complex_formation, no gene assigned.
- YDR345C_folding [cell envelope] -> r_1910_4_fwd_complex [cytoplasm]. r_1910_4_fwd_complex_formation, no gene assigned.
- YDR345C_folding [cell envelope] -> r_1910_4_rvs_complex [cytoplasm]. r_1910_4_rvs_complex_formation, no gene assigned.
- YDR345C_folding [cell envelope] -> r_4395_4_fwd_complex [cytoplasm]. r_4395_4_fwd_complex_formation, no gene assigned.
- YDR345C_folding [cell envelope] -> r_4395_4_rvs_complex [cytoplasm]. r_4395_4_rvs_complex_formation, no gene assigned.
- H2O [cytoplasm] + YDR352W_translocate_3 [cytoplasm] -> YDR352W [endoplasmic reticulum] + YDR352W_sp [endoplasmic reticulum]. YDR352W Signal peptidase, no gene assigned.
- YDR352W_sp [endoplasmic reticulum] -> YDR352W_sp [cytoplasm]. YDR352W_export sp to cytosol, no gene assigned.
- 8 Ubiquitin_for_Transfer [cytoplasm] + YDR352W_misf_G5 [endoplasmic reticulum] -> 8 Ubiquitin [cytoplasm] + YDR352W_misf_G6 [cytoplasm]. YDR352W_Survaliancecplx formation of misfoled protein_Yos9p_Hrd1p_Hrd3p, no gene assigned.
- YDR352W_COP_coated [endoplasmic reticulum] -> YDR352W_COP_coated [cytoplasm]. YDR352W_COPII_common_ERGLA_Sec12p_Sar1p_Sec23p_Sec24p_Erv29p COPII formation, no gene assigned.
- H2O [cytoplasm] + GTP [cytoplasm] + YDR352W_COP_coated [cytoplasm] -> H+ [cytoplasm] + phosphate [cytoplasm] + GDP [cytoplasm] + YDR352W [Golgi]. YDR352W_COPII_common_ERGLA_Ypt1p_Uso1p_bug1p_Bet3p_Bet5p_Trs20p_Trs23p_Trs31p_Trs33p COPII fusion, no gene assigned.
- 4 H2O [cytoplasm] + 4 GTP [cytoplasm] + YDR352W_mature [Golgi] -> 4 H+ [cytoplasm] + 4 phosphate [cytoplasm] + 4 GDP [cytoplasm] + YDR352W_folding [vacuolar membrane]. YDR352W_mature_Direct vacuol transit pathway_Apl6p_Aps3p_Apm3p_Apl5p_Vam3p_Clc1p_Chc1p_Arf1p_Swa2p_Vps1p, no gene assigned.
- YDR352W_folding [vacuolar membrane] -> r_4161_2_fwd_complex [cytoplasm]. r_4161_2_fwd_complex_formation, no gene assigned.
- YDR352W_folding [vacuolar membrane] -> r_4161_2_rvs_complex [cytoplasm]. r_4161_2_rvs_complex_formation, no gene assigned.
- YDR352W_folding [vacuolar membrane] -> r_4162_2_fwd_complex [cytoplasm]. r_4162_2_fwd_complex_formation, no gene assigned.
- YDR352W_folding [vacuolar membrane] -> r_4162_2_rvs_complex [cytoplasm]. r_4162_2_rvs_complex_formation, no gene assigned.
- YDR352W_folding [vacuolar membrane] -> r_4163_2_fwd_complex [cytoplasm]. r_4163_2_fwd_complex_formation, no gene assigned.
- YDR352W_folding [vacuolar membrane] -> r_4163_2_rvs_complex [cytoplasm]. r_4163_2_rvs_complex_formation, no gene assigned.
- 8 H2O [cytoplasm] + 8 ATP [cytoplasm] + YDR353W_translocate_3 [cytoplasm] -> 8 H+ [cytoplasm] + 8 phosphate [cytoplasm] + 8 ADP [cytoplasm] + YDR353W [endoplasmic reticulum]. YDR353W_Post_translation_PSTA_sec_BIP_NEFS_complex, no gene assigned.
- 8 Ubiquitin_for_Transfer [cytoplasm] + YDR353W_DSB_misf_G5 [endoplasmic reticulum] -> 8 Ubiquitin [cytoplasm] + YDR353W_DSB_misf_G6 [cytoplasm]. YDR353W_DSB_Survaliancecplx formation of misfoled protein_Yos9p_Hrd1p_Hrd3p, no gene assigned.
- YDR353W_DSB_COP_coated [endoplasmic reticulum] -> YDR353W_DSB_COP_coated [cytoplasm]. YDR353W_DSB_COPII_common_ERGLA_Sec12p_Sar1p_Sec23p_Sec24p_Erv29p COPII formation, no gene assigned.
- H2O [cytoplasm] + GTP [cytoplasm] + YDR353W_DSB_COP_coated [cytoplasm] -> H+ [cytoplasm] + phosphate [cytoplasm] + GDP [cytoplasm] + YDR353W_DSB [Golgi]. YDR353W_DSB_COPII_common_ERGLA_Ypt1p_Uso1p_bug1p_Bet3p_Bet5p_Trs20p_Trs23p_Trs31p_Trs33p COPII fusion, no gene assigned.
- YDR353W_DSB_mature [Golgi] -> YDR353W_folding [cytoplasm]. YDR353W DSB mature transportFromGolgiToOthercompartment, no gene assigned.
- 2 YGR209C_folding [Golgi membrane] + 2 YDR353W_folding [cytoplasm] -> r_1038_1_complex [cytoplasm]. r_1038_1_complex_formation, no gene assigned.
- YLR043C_folding [Golgi membrane] + 2 YDR353W_folding [cytoplasm] -> r_1038_2_complex [cytoplasm]. r_1038_2_complex_formation, no gene assigned.
- YDR354W_peptide [cytoplasm] -> YDR354W_peptide [nucleus]. Importing YDR354W into n, no gene assigned.
- YDR354W_subunit [nucleus] -> YDR354W_subunit [cytoplasm]. export YDR354W subunit from n, no gene assigned.
- H2O [cytoplasm] + YDR367W_translocate_3 [cytoplasm] -> YDR367W [endoplasmic reticulum] + YDR367W_sp [endoplasmic reticulum]. YDR367W Signal peptidase, no gene assigned.
- YDR367W_sp [endoplasmic reticulum] -> YDR367W_sp [cytoplasm]. YDR367W_export sp to cytosol, no gene assigned.
- 8 Ubiquitin_for_Transfer [cytoplasm] + YDR367W_misf_G5 [endoplasmic reticulum] -> 8 Ubiquitin [cytoplasm] + YDR367W_misf_G6 [cytoplasm]. YDR367W_Survaliancecplx formation of misfoled protein_Yos9p_Hrd1p_Hrd3p, no gene assigned.
- YDR367W_COP_coated [endoplasmic reticulum] -> YDR367W_COP_coated [cytoplasm]. YDR367W_COPII_common_ERGLA_Sec12p_Sar1p_Sec23p_Sec24p_Erv29p COPII formation, no gene assigned.
- H2O [cytoplasm] + GTP [cytoplasm] + YDR367W_COP_coated [cytoplasm] -> H+ [cytoplasm] + phosphate [cytoplasm] + GDP [cytoplasm] + YDR367W [Golgi]. YDR367W_COPII_common_ERGLA_Ypt1p_Uso1p_bug1p_Bet3p_Bet5p_Trs20p_Trs23p_Trs31p_Trs33p COPII fusion, no gene assigned.
- YDR367W_mature [Golgi] -> YDR367W_folding [Golgi membrane]. YDR367W mature transportFromGolgiToOthercompartment, no gene assigned.
- YDR367W_folding [Golgi membrane] + YKL004W_folding [Golgi] -> r_3428_complex [cytoplasm]. r_3428_complex_formation, no gene assigned.
- YDR367W_folding [Golgi membrane] + YKL004W_folding [Golgi] -> r_3429_complex [cytoplasm]. r_3429_complex_formation, no gene assigned.
- YDR367W_folding [Golgi membrane] + YKL004W_folding [Golgi] -> r_3430_complex [cytoplasm]. r_3430_complex_formation, no gene assigned.
- YDR367W_folding [Golgi membrane] + YKL004W_folding [Golgi] -> r_3431_complex [cytoplasm]. r_3431_complex_formation, no gene assigned.
- YDR367W_folding [Golgi membrane] + YKL004W_folding [Golgi] -> r_3432_complex [cytoplasm]. r_3432_complex_formation, no gene assigned.
- YDR367W_folding [Golgi membrane] + YKL004W_folding [Golgi] -> r_3433_complex [cytoplasm]. r_3433_complex_formation, no gene assigned.
- YDR367W_folding [Golgi membrane] + YKL004W_folding [Golgi] -> r_3434_complex [cytoplasm]. r_3434_complex_formation, no gene assigned.
- YDR367W_folding [Golgi membrane] + YKL004W_folding [Golgi] -> r_3435_complex [cytoplasm]. r_3435_complex_formation, no gene assigned.
- YDR367W_folding [Golgi membrane] + YKL004W_folding [Golgi] -> r_3436_complex [cytoplasm]. r_3436_complex_formation, no gene assigned.
- YDR367W_folding [Golgi membrane] + YKL004W_folding [Golgi] -> r_3437_complex [cytoplasm]. r_3437_complex_formation, no gene assigned.
- YDR367W_folding [Golgi membrane] + YKL004W_folding [Golgi] -> r_3438_complex [cytoplasm]. r_3438_complex_formation, no gene assigned.
- YDR367W_folding [Golgi membrane] + YKL004W_folding [Golgi] -> r_3439_complex [cytoplasm]. r_3439_complex_formation, no gene assigned.
- YDR367W_folding [Golgi membrane] + YKL004W_folding [Golgi] -> r_3440_complex [cytoplasm]. r_3440_complex_formation, no gene assigned.
- YDR367W_folding [Golgi membrane] + YKL004W_folding [Golgi] -> r_3441_complex [cytoplasm]. r_3441_complex_formation, no gene assigned.
- YDR367W_folding [Golgi membrane] + YKL004W_folding [Golgi] -> r_3442_complex [cytoplasm]. r_3442_complex_formation, no gene assigned.
- YDR367W_folding [Golgi membrane] + YKL004W_folding [Golgi] -> r_3443_complex [cytoplasm]. r_3443_complex_formation, no gene assigned.
- YDR367W_folding [Golgi membrane] + YKL004W_folding [Golgi] -> r_3444_complex [cytoplasm]. r_3444_complex_formation, no gene assigned.
- YDR367W_folding [Golgi membrane] + YKL004W_folding [Golgi] -> r_3445_complex [cytoplasm]. r_3445_complex_formation, no gene assigned.
- YDR367W_folding [Golgi membrane] + YKL004W_folding [Golgi] -> r_3446_complex [cytoplasm]. r_3446_complex_formation, no gene assigned.
- YDR367W_folding [Golgi membrane] + YKL004W_folding [Golgi] -> r_3447_complex [cytoplasm]. r_3447_complex_formation, no gene assigned.
- YDR367W_folding [Golgi membrane] + YKL004W_folding [Golgi] -> r_3448_complex [cytoplasm]. r_3448_complex_formation, no gene assigned.
- YDR367W_folding [Golgi membrane] + YKL004W_folding [Golgi] -> r_3449_complex [cytoplasm]. r_3449_complex_formation, no gene assigned.
- YDR367W_folding [Golgi membrane] + YKL004W_folding [Golgi] -> r_3450_complex [cytoplasm]. r_3450_complex_formation, no gene assigned.
- YDR367W_folding [Golgi membrane] + YKL004W_folding [Golgi] -> r_3451_complex [cytoplasm]. r_3451_complex_formation, no gene assigned.
- YDR367W_folding [Golgi membrane] + YKL004W_folding [Golgi] -> r_3452_complex [cytoplasm]. r_3452_complex_formation, no gene assigned.
- YDR367W_folding [Golgi membrane] + YKL004W_folding [Golgi] -> r_3453_complex [cytoplasm]. r_3453_complex_formation, no gene assigned.
- YDR367W_folding [Golgi membrane] + YKL004W_folding [Golgi] -> r_3454_complex [cytoplasm]. r_3454_complex_formation, no gene assigned.
- YDR367W_folding [Golgi membrane] + YKL004W_folding [Golgi] -> r_3455_complex [cytoplasm]. r_3455_complex_formation, no gene assigned.
- YDR367W_folding [Golgi membrane] + YKL004W_folding [Golgi] -> r_3456_complex [cytoplasm]. r_3456_complex_formation, no gene assigned.
- YDR367W_folding [Golgi membrane] + YKL004W_folding [Golgi] -> r_3457_complex [cytoplasm]. r_3457_complex_formation, no gene assigned.
- YDR367W_folding [Golgi membrane] + YKL004W_folding [Golgi] -> r_3458_complex [cytoplasm]. r_3458_complex_formation, no gene assigned.
- YDR367W_folding [Golgi membrane] + YKL004W_folding [Golgi] -> r_3459_complex [cytoplasm]. r_3459_complex_formation, no gene assigned.
- YDR367W_folding [Golgi membrane] + YKL004W_folding [Golgi] -> r_3460_complex [cytoplasm]. r_3460_complex_formation, no gene assigned.
- YDR367W_folding [Golgi membrane] + YKL004W_folding [Golgi] -> r_3461_complex [cytoplasm]. r_3461_complex_formation, no gene assigned.
- YDR367W_folding [Golgi membrane] + YKL004W_folding [Golgi] -> r_3462_complex [cytoplasm]. r_3462_complex_formation, no gene assigned.
- YDR367W_folding [Golgi membrane] + YKL004W_folding [Golgi] -> r_3463_complex [cytoplasm]. r_3463_complex_formation, no gene assigned.
- YDR367W_folding [Golgi membrane] + YKL004W_folding [Golgi] -> r_3464_complex [cytoplasm]. r_3464_complex_formation, no gene assigned.
- YDR367W_folding [Golgi membrane] + YKL004W_folding [Golgi] -> r_3465_complex [cytoplasm]. r_3465_complex_formation, no gene assigned.
- YDR367W_folding [Golgi membrane] + YKL004W_folding [Golgi] -> r_3466_complex [cytoplasm]. r_3466_complex_formation, no gene assigned.
- YDR367W_folding [Golgi membrane] + YKL004W_folding [Golgi] -> r_3467_complex [cytoplasm]. r_3467_complex_formation, no gene assigned.
- YDR367W_folding [Golgi membrane] + YKL004W_folding [Golgi] -> r_3468_complex [cytoplasm]. r_3468_complex_formation, no gene assigned.
- YDR367W_folding [Golgi membrane] + YKL004W_folding [Golgi] -> r_3469_complex [cytoplasm]. r_3469_complex_formation, no gene assigned.
- YDR367W_folding [Golgi membrane] + YKL004W_folding [Golgi] -> r_3470_complex [cytoplasm]. r_3470_complex_formation, no gene assigned.
- YDR367W_folding [Golgi membrane] + YKL004W_folding [Golgi] -> r_3471_complex [cytoplasm]. r_3471_complex_formation, no gene assigned.
- YDR367W_folding [Golgi membrane] + YKL004W_folding [Golgi] -> r_3472_complex [cytoplasm]. r_3472_complex_formation, no gene assigned.
- YDR367W_folding [Golgi membrane] + YKL004W_folding [Golgi] -> r_3473_complex [cytoplasm]. r_3473_complex_formation, no gene assigned.
- YDR367W_folding [Golgi membrane] + YKL004W_folding [Golgi] -> r_3474_complex [cytoplasm]. r_3474_complex_formation, no gene assigned.
- YDR367W_folding [Golgi membrane] + YKL004W_folding [Golgi] -> r_3475_complex [cytoplasm]. r_3475_complex_formation, no gene assigned.
- YDR367W_folding [Golgi membrane] + YKL004W_folding [Golgi] -> r_3476_complex [cytoplasm]. r_3476_complex_formation, no gene assigned.
- YDR367W_folding [Golgi membrane] + YKL004W_folding [Golgi] -> r_3477_complex [cytoplasm]. r_3477_complex_formation, no gene assigned.
- H2O [cytoplasm] + YDR371W_translocate_3 [cytoplasm] -> YDR371W [endoplasmic reticulum] + YDR371W_sp [endoplasmic reticulum]. YDR371W Signal peptidase, no gene assigned.
- YDR371W_sp [endoplasmic reticulum] -> YDR371W_sp [cytoplasm]. YDR371W_export sp to cytosol, no gene assigned.
- 8 Ubiquitin_for_Transfer [cytoplasm] + YDR371W_M9_misf_G5 [endoplasmic reticulum] -> 8 Ubiquitin [cytoplasm] + YDR371W_M9_misf_G6 [cytoplasm]. YDR371W_M9_Survaliancecplx formation of misfoled protein_Yos9p_Hrd1p_Hrd3p, no gene assigned.
- YDR371W_M9_misf_G6 [cytoplasm] -> 8 N-acetyl-alpha-D-glucosamine 1-phosphate [cytoplasm] + 28 D-mannose [endoplasmic reticulum] + YDR371W_misfolding [cytoplasm]. YDR371W M9 ERAD sec Dsk2p Rad23p Png1p Uba1p complex, no gene assigned.
- YDR371W_M8_COP_coated [endoplasmic reticulum] -> YDR371W_M8_COP_coated [cytoplasm]. YDR371W_M8_COPII_common_ERGLA_Sec12p_Sar1p_Sec23p_Sec24p_Erv29p COPII formation, no gene assigned.
- H2O [cytoplasm] + GTP [cytoplasm] + YDR371W_M8_COP_coated [cytoplasm] -> H+ [cytoplasm] + phosphate [cytoplasm] + GDP [cytoplasm] + YDR371W_M8 [Golgi]. YDR371W_M8_COPII_common_ERGLA_Ypt1p_Uso1p_bug1p_Bet3p_Bet5p_Trs20p_Trs23p_Trs31p_Trs33p COPII fusion, no gene assigned.
- H2O [cytoplasm] + GTP [cytoplasm] + YDR371W_M8_GNG_G4_mature [Golgi] -> H+ [cytoplasm] + phosphate [cytoplasm] + GDP [cytoplasm] + YDR371W_M8_GNG_G4_mature [cell envelope]. YDR371W M8 GNG G4 mature HDSVI Arf1p Pep12p Swa2p Chc1p Clc1p Apl4p Apl2p Apm1p Aps1p, no gene assigned.
- H2O [cytoplasm] + GTP [cytoplasm] + YDR371W_M8_GNG_G4_mature [cell envelope] -> H+ [cytoplasm] + phosphate [cytoplasm] + GDP [cytoplasm] + YDR371W_folding [extracellular]. YDR371W M8 GNG G4 mature HDSVII Vps1p Chc1p Clc1p, no gene assigned.
- YDR371W_folding [extracellular] -> r_4331_1_fwd_complex [cytoplasm]. r_4331_1_fwd_complex_formation, no gene assigned.
- YDR371W_folding [extracellular] -> r_4331_1_rvs_complex [cytoplasm]. r_4331_1_rvs_complex_formation, no gene assigned.
- 5 H2O [cytoplasm] + 5 ATP [cytoplasm] + YDR373W_translocate_3 [cytoplasm] -> 5 H+ [cytoplasm] + 5 phosphate [cytoplasm] + 5 ADP [cytoplasm] + YDR373W [endoplasmic reticulum]. YDR373W_Post_translation_PSTA_sec_BIP_NEFS_complex, no gene assigned.
- 8 Ubiquitin_for_Transfer [cytoplasm] + YDR373W_misf_G5 [endoplasmic reticulum] -> 8 Ubiquitin [cytoplasm] + YDR373W_misf_G6 [cytoplasm]. YDR373W_Survaliancecplx formation of misfoled protein_Yos9p_Hrd1p_Hrd3p, no gene assigned.
- YDR373W_COP_coated [endoplasmic reticulum] -> YDR373W_COP_coated [cytoplasm]. YDR373W_COPII_common_ERGLA_Sec12p_Sar1p_Sec23p_Sec24p_Erv29p COPII formation, no gene assigned.
- H2O [cytoplasm] + GTP [cytoplasm] + YDR373W_COP_coated [cytoplasm] -> H+ [cytoplasm] + phosphate [cytoplasm] + GDP [cytoplasm] + YDR373W [Golgi]. YDR373W_COPII_common_ERGLA_Ypt1p_Uso1p_bug1p_Bet3p_Bet5p_Trs20p_Trs23p_Trs31p_Trs33p COPII fusion, no gene assigned.
- H2O [cytoplasm] + GTP [cytoplasm] + YDR373W_mature [Golgi] -> H+ [cytoplasm] + phosphate [cytoplasm] + GDP [cytoplasm] + YDR373W_folding [cell envelope]. YDR373W mature LDSV Arf1p Sec3p Sec5p Sec6p Sec8p Sec10p Sec15p Exo70p Exo84p Sec4p Chc1p Clc1p, no gene assigned.
- YDR373W_folding [cell envelope] + YNL267W_folding [nucleus] -> r_2836_complex [cytoplasm]. r_2836_complex_formation, no gene assigned.
- YDR373W_folding [cell envelope] + YNL267W_folding [nucleus] -> r_2837_complex [cytoplasm]. r_2837_complex_formation, no gene assigned.
- YDR373W_folding [cell envelope] + YNL267W_folding [nucleus] -> r_2838_complex [cytoplasm]. r_2838_complex_formation, no gene assigned.
- YDR373W_folding [cell envelope] + YNL267W_folding [nucleus] -> r_2839_complex [cytoplasm]. r_2839_complex_formation, no gene assigned.
- YDR373W_folding [cell envelope] + YNL267W_folding [nucleus] -> r_2840_complex [cytoplasm]. r_2840_complex_formation, no gene assigned.
- YDR373W_folding [cell envelope] + YNL267W_folding [nucleus] -> r_2841_complex [cytoplasm]. r_2841_complex_formation, no gene assigned.
- YDR373W_folding [cell envelope] + YNL267W_folding [nucleus] -> r_2842_complex [cytoplasm]. r_2842_complex_formation, no gene assigned.
- YDR373W_folding [cell envelope] + YNL267W_folding [nucleus] -> r_2843_complex [cytoplasm]. r_2843_complex_formation, no gene assigned.
- YDR376W_peptide [cytoplasm] -> YDR376W_peptide [mitochondrion]. Importing YDR376W into m, no gene assigned.
- YDR376W_subunit [mitochondrion] -> YDR376W_subunit [cytoplasm]. export YDR376W subunit from m, no gene assigned.
- YDR377W_peptide [cytoplasm] -> YDR377W_peptide [mitochondrion]. Importing YDR377W into m, no gene assigned.
- YDR377W_subunit [mitochondrion] -> YDR377W_subunit [cytoplasm]. export YDR377W subunit from m, no gene assigned.
- 7 H2O [cytoplasm] + 7 ATP [cytoplasm] + YDR384C_translocate_3 [cytoplasm] -> 7 H+ [cytoplasm] + 7 phosphate [cytoplasm] + 7 ADP [cytoplasm] + YDR384C [endoplasmic reticulum]. YDR384C_Post_translation_PSTA_sec_BIP_NEFS_complex, no gene assigned.
- 8 Ubiquitin_for_Transfer [cytoplasm] + YDR384C_misf_G5 [endoplasmic reticulum] -> 8 Ubiquitin [cytoplasm] + YDR384C_misf_G6 [cytoplasm]. YDR384C_Survaliancecplx formation of misfoled protein_Yos9p_Hrd1p_Hrd3p, no gene assigned.
- YDR384C_COP_coated [endoplasmic reticulum] -> YDR384C_COP_coated [cytoplasm]. YDR384C_COPII_common_ERGLA_Sec12p_Sar1p_Sec23p_Sec24p_Erv29p COPII formation, no gene assigned.
- H2O [cytoplasm] + GTP [cytoplasm] + YDR384C_COP_coated [cytoplasm] -> H+ [cytoplasm] + phosphate [cytoplasm] + GDP [cytoplasm] + YDR384C [Golgi]. YDR384C_COPII_common_ERGLA_Ypt1p_Uso1p_bug1p_Bet3p_Bet5p_Trs20p_Trs23p_Trs31p_Trs33p COPII fusion, no gene assigned.
- H2O [cytoplasm] + GTP [cytoplasm] + YDR384C_mature [Golgi] -> H+ [cytoplasm] + phosphate [cytoplasm] + GDP [cytoplasm] + YDR384C_folding [cell envelope]. YDR384C mature LDSV Arf1p Sec3p Sec5p Sec6p Sec8p Sec10p Sec15p Exo70p Exo84p Sec4p Chc1p Clc1p, no gene assigned.
- YDR384C_folding [cell envelope] -> r_1115_1_fwd_complex [cytoplasm]. r_1115_1_fwd_complex_formation, no gene assigned.
- YDR384C_folding [cell envelope] -> r_1115_1_rvs_complex [cytoplasm]. r_1115_1_rvs_complex_formation, no gene assigned.
- 14 H2O [cytoplasm] + 14 ATP [cytoplasm] + YDR387C_translocate_3 [cytoplasm] -> 14 H+ [cytoplasm] + 14 phosphate [cytoplasm] + 14 ADP [cytoplasm] + YDR387C [endoplasmic reticulum]. YDR387C_Post_translation_PSTA_sec_BIP_NEFS_complex, no gene assigned.
- 8 Ubiquitin_for_Transfer [cytoplasm] + YDR387C_misf_G5 [endoplasmic reticulum] -> 8 Ubiquitin [cytoplasm] + YDR387C_misf_G6 [cytoplasm]. YDR387C_Survaliancecplx formation of misfoled protein_Yos9p_Hrd1p_Hrd3p, no gene assigned.
- YDR387C_COP_coated [endoplasmic reticulum] -> YDR387C_COP_coated [cytoplasm]. YDR387C_COPII_common_ERGLA_Sec12p_Sar1p_Sec23p_Sec24p_Erv29p COPII formation, no gene assigned.
- H2O [cytoplasm] + GTP [cytoplasm] + YDR387C_COP_coated [cytoplasm] -> H+ [cytoplasm] + phosphate [cytoplasm] + GDP [cytoplasm] + YDR387C [Golgi]. YDR387C_COPII_common_ERGLA_Ypt1p_Uso1p_bug1p_Bet3p_Bet5p_Trs20p_Trs23p_Trs31p_Trs33p COPII fusion, no gene assigned.
- H2O [cytoplasm] + GTP [cytoplasm] + YDR387C_mature [Golgi] -> H+ [cytoplasm] + phosphate [cytoplasm] + GDP [cytoplasm] + YDR387C_folding [cell envelope]. YDR387C mature LDSV Arf1p Sec3p Sec5p Sec6p Sec8p Sec10p Sec15p Exo70p Exo84p Sec4p Chc1p Clc1p, no gene assigned.
- YDR387C_folding [cell envelope] -> r_1166_20_complex [cytoplasm]. r_1166_20_complex_formation, no gene assigned.
- YDR408C_peptide [cytoplasm] -> YDR408C_peptide [nucleus]. Importing YDR408C into n, no gene assigned.
- YDR408C_subunit [nucleus] -> YDR408C_subunit [cytoplasm]. export YDR408C subunit from n, no gene assigned.
- H2O [cytoplasm] + YDR437W_translocate_3 [cytoplasm] -> YDR437W [endoplasmic reticulum] + YDR437W_sp [endoplasmic reticulum]. YDR437W Signal peptidase, no gene assigned.
- YDR437W_sp [endoplasmic reticulum] -> YDR437W_sp [cytoplasm]. YDR437W_export sp to cytosol, no gene assigned.
- YDR437W_GPI_G1 [endoplasmic reticulum] -> palmitate [endoplasmic reticulum membrane] + YDR437W_GPI_G2 [endoplasmic reticulum]. YDR437W_GPI_removes the acyl chain from the inositol_Bst1p, no gene assigned.
- 8 Ubiquitin_for_Transfer [cytoplasm] + YDR437W_GPI_G6_misf_G5 [endoplasmic reticulum] -> 8 Ubiquitin [cytoplasm] + YDR437W_GPI_G6_misf_G6 [cytoplasm]. YDR437W GPI G6 ERADM sec Sbh1p Sss1p Ssh1p Cdc48p Ubx2p Ufd1p Npl4p complex, no gene assigned.
- YDR437W_GPI_G6_GPI_G1_COP [endoplasmic reticulum] -> YDR437W_GPI_G6_GPI_G2_COP [cytoplasm]. YDR437W_GPI_G6_COPII_GPI_ERGLB_Sec13p_Sec31p_Sec16p_Sed4p_Sec5p_Sec17p COPII formation, no gene assigned.
- H2O [cytoplasm] + GTP [cytoplasm] + YDR437W_GPI_G6_GPI_G2_COP [cytoplasm] -> H+ [cytoplasm] + phosphate [cytoplasm] + GDP [cytoplasm] + YDR437W_GPI_G6 [Golgi]. YDR437W_GPI_G6_COPII_GPI_ERGLB_Ypt1p_Uso1p_bug1p_Bet3p_Bet5p_Trs20p_Trs23p_Trs31p_Trs33p COPII fusion, no gene assigned.
- 2 H2O [cytoplasm] + 2 GTP [cytoplasm] + YDR437W_GPI_G6_mature [Golgi] -> 2 H+ [cytoplasm] + 2 phosphate [cytoplasm] + 2 GDP [cytoplasm] + YDR437W_GPI_G6_mature_COPI_G1 [cytoplasm]. YDR437W GPI G6 mature GLER COPI formation Arf1p Gea1p Gea2p Rer1p Erd2p Cop1p Sec26p Sec27p Sec21p Ret2p Sec28p Ret3p, no gene assigned.
- YDR437W_GPI_G6_mature_COPI_G1 [cytoplasm] -> YDR437W_mature [endoplasmic reticulum]. YDR437W GPI G6 mature GLER COPI uncoating and fission Rer1p Ret2p Cop1p Sec27p Sec21p Bet1p, no gene assigned.
- YDR437W_mature [endoplasmic reticulum] -> YDR437W_folding [endoplasmic reticulum membrane]. YDR437W_GPI_G6_mature_GLER3_final demand, no gene assigned.
- YDR437W_folding [endoplasmic reticulum membrane] + YGR216C_folding [cytoplasm] + YNL038W_folding [cytoplasm] + YPL076W_folding [cytoplasm] + YPL175W_folding [endoplasmic reticulum membrane] + YPL096C_A_folding [endoplasmic reticulum membrane] -> r_4234_fwd_complex [cytoplasm]. r_4234_fwd_complex_formation, no gene assigned.
- YDR437W_folding [endoplasmic reticulum membrane] + YGR216C_folding [cytoplasm] + YNL038W_folding [cytoplasm] + YPL076W_folding [cytoplasm] + YPL175W_folding [endoplasmic reticulum membrane] + YPL096C_A_folding [endoplasmic reticulum membrane] -> r_4234_rvs_complex [cytoplasm]. r_4234_rvs_complex_formation, no gene assigned.
- YDR437W_folding [endoplasmic reticulum membrane] + YGR216C_folding [cytoplasm] + YNL038W_folding [cytoplasm] + YPL076W_folding [cytoplasm] + YPL175W_folding [endoplasmic reticulum membrane] + YPL096C_A_folding [endoplasmic reticulum membrane] -> r_4701_complex [cytoplasm]. r_4701_complex_formation, no gene assigned.
- YDR440W_peptide [cytoplasm] -> YDR440W_peptide [nucleus]. Importing YDR440W into n, no gene assigned.
- YDR440W_subunit [nucleus] -> YDR440W_subunit [cytoplasm]. export YDR440W subunit from n, no gene assigned.
- H2O [cytoplasm] + YDR452W_translocate_3 [cytoplasm] -> YDR452W [endoplasmic reticulum] + YDR452W_sp [endoplasmic reticulum]. YDR452W Signal peptidase, no gene assigned.
- YDR452W_sp [endoplasmic reticulum] -> YDR452W_sp [cytoplasm]. YDR452W_export sp to cytosol, no gene assigned.
- 8 Ubiquitin_for_Transfer [cytoplasm] + YDR452W_M9_misf_G5 [endoplasmic reticulum] -> 8 Ubiquitin [cytoplasm] + YDR452W_M9_misf_G6 [cytoplasm]. YDR452W_M9_Survaliancecplx formation of misfoled protein_Yos9p_Hrd1p_Hrd3p, no gene assigned.
- YDR452W_M9_misf_G6 [cytoplasm] -> 6 N-acetyl-alpha-D-glucosamine 1-phosphate [cytoplasm] + 21 D-mannose [endoplasmic reticulum] + YDR452W_misfolding [cytoplasm]. YDR452W M9 ERAD sec Dsk2p Rad23p Png1p Uba1p complex, no gene assigned.
- YDR452W_M8_COP_coated [endoplasmic reticulum] -> YDR452W_M8_COP_coated [cytoplasm]. YDR452W_M8_COPII_common_ERGLA_Sec12p_Sar1p_Sec23p_Sec24p_Erv29p COPII formation, no gene assigned.
- H2O [cytoplasm] + GTP [cytoplasm] + YDR452W_M8_COP_coated [cytoplasm] -> H+ [cytoplasm] + phosphate [cytoplasm] + GDP [cytoplasm] + YDR452W_M8 [Golgi]. YDR452W_M8_COPII_common_ERGLA_Ypt1p_Uso1p_bug1p_Bet3p_Bet5p_Trs20p_Trs23p_Trs31p_Trs33p COPII fusion, no gene assigned.
- 4 H2O [cytoplasm] + 4 GTP [cytoplasm] + YDR452W_M8_GNG_G4_mature [Golgi] -> 4 H+ [cytoplasm] + 4 phosphate [cytoplasm] + 4 GDP [cytoplasm] + YDR452W_folding [vacuolar membrane]. YDR452W_M8_GNG_G4_mature_Direct vacuol transit pathway_Apl6p_Aps3p_Apm3p_Apl5p_Vam3p_Clc1p_Chc1p_Arf1p_Swa2p_Vps1p, no gene assigned.
- YDR452W_folding [vacuolar membrane] -> r_4333_2_fwd_complex [cytoplasm]. r_4333_2_fwd_complex_formation, no gene assigned.
- YDR452W_folding [vacuolar membrane] -> r_4333_2_rvs_complex [cytoplasm]. r_4333_2_rvs_complex_formation, no gene assigned.
- YDR452W_folding [vacuolar membrane] -> r_4335_complex [cytoplasm]. r_4335_complex_formation, no gene assigned.
- YDR452W_folding [vacuolar membrane] -> r_4403_2_complex [cytoplasm]. r_4403_2_complex_formation, no gene assigned.
- 5 H2O [cytoplasm] + 5 ATP [cytoplasm] + YDR453C_translocate_3 [cytoplasm] -> 5 H+ [cytoplasm] + 5 phosphate [cytoplasm] + 5 ADP [cytoplasm] + YDR453C [endoplasmic reticulum]. YDR453C_Post_translation_PSTA_sec_BIP_NEFS_complex, no gene assigned.
- 8 Ubiquitin_for_Transfer [cytoplasm] + YDR453C_DSB_misf_G5 [endoplasmic reticulum] -> 8 Ubiquitin [cytoplasm] + YDR453C_DSB_misf_G6 [cytoplasm]. YDR453C_DSB_Survaliancecplx formation of misfoled protein_Yos9p_Hrd1p_Hrd3p, no gene assigned.
- YDR453C_DSB_COP_coated [endoplasmic reticulum] -> YDR453C_DSB_COP_coated [cytoplasm]. YDR453C_DSB_COPII_common_ERGLA_Sec12p_Sar1p_Sec23p_Sec24p_Erv29p COPII formation, no gene assigned.
- H2O [cytoplasm] + GTP [cytoplasm] + YDR453C_DSB_COP_coated [cytoplasm] -> H+ [cytoplasm] + phosphate [cytoplasm] + GDP [cytoplasm] + YDR453C_DSB [Golgi]. YDR453C_DSB_COPII_common_ERGLA_Ypt1p_Uso1p_bug1p_Bet3p_Bet5p_Trs20p_Trs23p_Trs31p_Trs33p COPII fusion, no gene assigned.
- YDR453C_DSB_mature [Golgi] -> YDR453C_folding [cytoplasm]. YDR453C DSB mature transportFromGolgiToOthercompartment, no gene assigned.
- 10 YDR453C_folding [cytoplasm] + 2 YGR209C_folding [Golgi membrane] -> r_0550_1_complex [cytoplasm]. r_0550_1_complex_formation, no gene assigned.
- 10 YDR453C_folding [cytoplasm] + YLR043C_folding [Golgi membrane] -> r_0550_2_complex [cytoplasm]. r_0550_2_complex_formation, no gene assigned.
- YDR454C_peptide [cytoplasm] -> YDR454C_peptide [nucleus]. Importing YDR454C into n, no gene assigned.
- YDR454C_subunit [nucleus] -> YDR454C_subunit [cytoplasm]. export YDR454C subunit from n, no gene assigned.
- H2O [cytoplasm] + YDR456W_translocate_3 [cytoplasm] -> YDR456W [endoplasmic reticulum] + YDR456W_sp [endoplasmic reticulum]. YDR456W Signal peptidase, no gene assigned.
- YDR456W_sp [endoplasmic reticulum] -> YDR456W_sp [cytoplasm]. YDR456W_export sp to cytosol, no gene assigned.
- 8 Ubiquitin_for_Transfer [cytoplasm] + YDR456W_M9_misf_G5 [endoplasmic reticulum] -> 8 Ubiquitin [cytoplasm] + YDR456W_M9_misf_G6 [cytoplasm]. YDR456W M9 ERADM sec Sbh1p Sss1p Ssh1p Cdc48p Ubx2p Ufd1p Npl4p complex, no gene assigned.
- YDR456W_M9_misf_G6 [cytoplasm] -> 8 N-acetyl-alpha-D-glucosamine 1-phosphate [cytoplasm] + 28 D-mannose [endoplasmic reticulum] + YDR456W_misfolding [cytoplasm]. YDR456W M9 ERAD sec Dsk2p Rad23p Png1p Uba1p complex, no gene assigned.
- YDR456W_M8_COP_coated [endoplasmic reticulum] -> YDR456W_M8_COP_coated [cytoplasm]. YDR456W_M8_COPII_common_ERGLA_Sec12p_Sar1p_Sec23p_Sec24p_Erv29p COPII formation, no gene assigned.
- H2O [cytoplasm] + GTP [cytoplasm] + YDR456W_M8_COP_coated [cytoplasm] -> H+ [cytoplasm] + phosphate [cytoplasm] + GDP [cytoplasm] + YDR456W_M8 [Golgi]. YDR456W_M8_COPII_common_ERGLA_Ypt1p_Uso1p_bug1p_Bet3p_Bet5p_Trs20p_Trs23p_Trs31p_Trs33p COPII fusion, no gene assigned.